One subsystem of 1618571.0 (lanl/friendlyNets), a genome-scale metabolic model of Candidatus Woesebacteria bacterium GW2011_GWB1_38_8b: 3 reactions.
The model file names no subsystems; reactions are grouped by the subsystem or pathway that their identifiers have in BiGG, VMH, KEGG or MetaCyc, so a group may be only a fragment of its pathway.

- 1-4-Dihydroxy-2-naphthoate + Farnesylfarnesylgeraniol -> 2-Demethylmenaquinol 8 + CO2 + PPi in the cytosol. 1,4-dihydroxy-2-naphthoate octaprenyltransferase (EC 2.5.1.74), no gene assigned.
- S-Adenosyl-L-methionine + 2-Demethylmenaquinol 8 -> S-Adenosyl-homocysteine + H+ + Menaquinol 8 in the cytosol. S-adenosylmethione:2-demthylmenaquinole methyltransferase (menaquinone 8) (EC 2.1.1.163), no gene assigned.
- S-Adenosyl-L-methionine + 2-Octaprenyl-3-methyl-5-hydroxy-6-methoxy-1,4-benzoquinone -> S-Adenosyl-homocysteine + H+ + Ubiquinol-8 in the cytosol. 5-demethylubiquinone-8 methyltransferase (EC 2.1.1.64), no gene assigned.

Subsystem: superpathway of chorismate metabolism